Phenylalanine metabolism - Staphylococcus aureus 502A
KEGG pathway saud00360
Organism: Staphylococcus aureus 502A (Prokaryotes > Bacteria > Bacilli > Staphylococcus)
Projected from a reference pathway through KEGG orthologs, so not all of it need apply to this organism.
Class: Metabolism > Amino acid metabolism

## Reactions
  Phenylpyruvate <=> L-Phenylalanine. L-Phenylalanine + 2-Oxoglutarate <=> Phenylpyruvate + L-Glutamate (R00694, EC 2.6.1.9). Catalysed by histidinol-phosphate aminotransferase: CH52_02150, CH52_05625.
  D-Phenylalanine <=> Phenylpyruvate. D-Phenylalanine + 2-Oxoglutarate <=> Phenylpyruvate + D-Glutamate (R01582, EC 2.6.1.21). Catalysed by D-alanine transaminase: CH52_10355.
